A KEGG organism pathway
Organism: Vreelandella venusta Y2 (Prokaryotes > Bacteria > other Gammaproteobacteria > Vreelandella)
Genes are placed on KEGG's reference pathway by orthology. The organism may not use every step.
Only part of this genome's gene assignments is listed here.

Reactions
* 3-Hydroxy-3-(4-methylpent-3-en-1-yl)glutaryl-CoA => 7-Methyl-3-oxo-6-octenoyl-CoA. 3-Hydroxy-3-(4-methylpent-3-en-1-yl)glutaryl-CoA <=> 7-Methyl-3-oxo-6-octenoyl-CoA + Acetate (R08090, EC 4.1.3.4). Catalysed by hydroxymethylglutaryl-CoA lyase: CLM76_06785, CLM76_16395.
* 7-Methyl-3-oxo-6-octenoyl-CoA => 5-Methylhex-4-enoyl-CoA. 7-Methyl-3-oxo-6-octenoyl-CoA + CoA <=> 5-Methylhex-4-enoyl-CoA + Acetyl-CoA (R08091, EC 2.3.1.16). Catalysed by acetyl-CoA acyltransferase: CLM76_13120.
* (2E)-5-Methylhexa-2,4-dienoyl-CoA => 3-Hydroxy-5-methylhex-4-enoyl-CoA. (2E)-5-Methylhexa-2,4-dienoyl-CoA + H2O <=> 3-Hydroxy-5-methylhex-4-enoyl-CoA (R08093, EC 4.2.1.17). Catalysed by 3-hydroxyacyl-CoA dehydrogenase / enoyl-CoA hydratase / 3-hydroxybutyryl-CoA epimerase / enoyl-CoA isomerase: CLM76_13115.
* 3-Hydroxy-5-methylhex-4-enoyl-CoA => 5-Methyl-3-oxo-4-hexenoyl-CoA. 3-Hydroxy-5-methylhex-4-enoyl-CoA + NAD+ <=> 5-Methyl-3-oxo-4-hexenoyl-CoA + NADH + H+ (R08094, EC 1.1.1.35). Catalysed by 3-hydroxyacyl-CoA dehydrogenase / enoyl-CoA hydratase / 3-hydroxybutyryl-CoA epimerase / enoyl-CoA isomerase: CLM76_13115.
* 5-Methyl-3-oxo-4-hexenoyl-CoA => 3-Methylcrotonyl-CoA. 5-Methyl-3-oxo-4-hexenoyl-CoA + CoA <=> 3-Methylcrotonyl-CoA + Acetyl-CoA (R08095, EC 2.3.1.16). Catalysed by acetyl-CoA acyltransferase: CLM76_13120.
* cis-2-Methyl-5-isopropylhexa-2,5-dienoyl-CoA => 3-Hydroxy-2,6-dimethyl-5-methylene-heptanoyl-CoA. cis-2-Methyl-5-isopropylhexa-2,5-dienoyl-CoA + H2O <=> 3-Hydroxy-2,6-dimethyl-5-methylene-heptanoyl-CoA (R06411, EC 4.2.1.17). Catalysed by 3-hydroxyacyl-CoA dehydrogenase / enoyl-CoA hydratase / 3-hydroxybutyryl-CoA epimerase / enoyl-CoA isomerase: CLM76_13115.
* trans-2-Methyl-5-isopropylhexa-2,5-dienoyl-CoA => 3-Hydroxy-2,6-dimethyl-5-methylene-heptanoyl-CoA. trans-2-Methyl-5-isopropylhexa-2,5-dienoyl-CoA + H2O <=> 3-Hydroxy-2,6-dimethyl-5-methylene-heptanoyl-CoA (R06412, EC 4.2.1.17). Catalysed by 3-hydroxyacyl-CoA dehydrogenase / enoyl-CoA hydratase / 3-hydroxybutyryl-CoA epimerase / enoyl-CoA isomerase: CLM76_13115.

This pathway is Pinene, camphor and geraniol degradation - Vreelandella venusta Y2.
KEGG pathway hhh00907
Class: Metabolism > Metabolism of terpenoids and polyketides
